One subsystem of 2702.148 (emmamglass/bacterialvaginosis_interactions), a genome-scale metabolic model of Gardnerella vaginalis: 33 reactions and 34 genes.
The model file names no subsystems; reactions are grouped by the subsystem or pathway that their identifiers have in BiGG, VMH, KEGG or MetaCyc, so a group may be only a fragment of its pathway.
The model names genes by KEGG entries, such as xpo:XPG1_2741. These are probably homologs, not this organism's own genes.

reaction | equation | compartment | EC | gene rule | PMID
Cytidine-5'-Monophosphate Phosphoribohydrolase | H2O + CMP <-> Cytosine + alpha-D-Ribose 5-phosphate | cytosol | 3.2.2.10 | xpo:XPG1_2741 | -
Cytidylate Kinase | ATP + CMP + H+ <-> ADP + CDP | cytosol | 2.7.4.14, 2.7.4.25 | ske:Sked_19860 | -
2'-Deoxycytidine diphosphate:oxidized-thioredoxin 2'-oxidoreductase | CDP + trdrd <-> dCDP + H2O + trdox | cytosol | 1.17.4.1 | gva:HMPREF0424_0177 or gva:HMPREF0424_0176 or kcr:Kcr_0134 or jpo:G7058_09485 | -
Cytidylate Kinase | dCMP + ATP + H+ <-> ADP + dCDP | cytosol | 2.7.4.14, 2.7.4.25 | ske:Sked_19860 | -
2'-Deoxyuridine 5'-diphosphate:oxidized-thioredoxin | trdrd + UDP <-> dUDP + trdox + H2O | cytosol | 1.17.4.1 | gva:HMPREF0424_0177 or gva:HMPREF0424_0176 or kcr:Kcr_0134 or jpo:G7058_09485 | -
ATP:dUMP phosphotransferase | ATP + H+ + dUMP <-> ADP + dUDP | cytosol | 2.7.4.4, 2.7.4.9 | gva:HMPREF0424_1272 | -
Atp:Dudp Phosphotransferase | ATP + dUDP <-> ADP + dUTP | cytosol | 2.7.4.6 | - | -
Dutp Pyrophosphatase | dUTP + H2O -> dUMP + PPi + 2 H+ | cytosol | 3.6.1.19, 3.6.1.23 | cst:CLOST_0588 or gva:HMPREF0424_0340 or gva:HMPREF0424_0703 | -
5,10-Methylenetetrahydrofolate:dUMP C-methyltransferase | 5-10-Methylenetetrahydrofolate + dUMP -> dTMP + Dihydrofolate | cytosol | 2.1.1.45 | gva:HMPREF0424_0404 | -
Thymidylate Kinase | dTMP + ATP + H+ <-> dTDP + ADP | cytosol | 2.7.4.12, 2.7.4.13, 2.7.4.9 | gva:HMPREF0424_1272 | -
5'-nucleotidase (dTMP) | H2O + dTMP -> Thymidine + Phosphate | cytosol | 3.1.3.35, 3.1.3.5 | bana:BARAN1_0251 | -
5'-Nucleotidase (Dump) | H2O + dUMP -> Deoxyuridine + Phosphate | cytosol | 3.1.3.5 | bana:BARAN1_0251 | -
deoxyuridine:orthophosphate 2-deoxy-D-ribosyltransferase | Phosphate + Deoxyuridine <-> deoxyribose-1-phosphate + Uracil | cytosol | 2.4.2.1, 2.4.2.23, 2.4.2.3 | psyt:DSAG12_03462 | -
UMP diphosphorylase | Uracil + PRPP -> UMP + PPi + H+ | cytosol | 2.4.2.9 | gva:HMPREF0424_0079 | -
Ump Kinase | ATP + H+ + UMP <-> ADP + UDP | cytosol | 2.7.4.14, 2.7.4.22, 2.7.4.4 | ske:Sked_19860 or gva:HMPREF0424_0807 | -
Rxnqt-4150 | H2O + UMP -> Uridine + Phosphate | cytosol | 3.1.3.5 | bana:BARAN1_0251 | -
Uridine:Phosphate Alpha-D-Ribosyltransferase | Phosphate + Uridine <-> Uracil + Ribose 1-phosphate | cytosol | 2.4.2.2, 2.4.2.3 | psyt:DSAG12_03462 | -
Dctp Deaminase | dCTP + H2O + H+ <-> NH3 + dUTP | cytosol | 3.5.4.13 | gva:HMPREF0424_1348 | -
Thioredoxin Reductase (Nadph) | NADPH + H+ + trdox <-> NADP + trdrd | cytosol | 1.6.4.5, 1.8.1.9 | sfu:Sfum_3874 or ffa:FFWV33_10370 or myv:G155_14230 or gva:HMPREF0424_0054 | -
P1,P4-Bis(5'-Uridyl)-Tetraphosphate Uridylohydrolase | UppppU + H2O -> UTP + H+ + UMP | cytosol | 3.6.1.17 | pas:Pars_2202 | -
CTP aminohydrolase | CTP + H2O + H+ <-> NH3 + UTP | cytosol | 3.5.4.13 | gva:HMPREF0424_1348 | -
CTP synthase | H2O + ATP + L-Glutamine + UTP -> ADP + Phosphate + L-Glutamate + CTP + 2 H+ | cytosol | 6.3.4.2 | gva:HMPREF0424_0382 | -
Utp:Ammonia Ligase (Adp-Forming) | ATP + NH3 + UTP -> ADP + Phosphate + CTP + 2 H+ | cytosol | 6.3.4.2 | gva:HMPREF0424_0382 | -
CARBPSYN-RXN | H2O + 2 ATP + L-Glutamine + H2CO3 -> 2 ADP + Phosphate + L-Glutamate + 2 H+ + Carbamoylphosphate | cytosol | 6.3.5.5 | gva:HMPREF0424_0917 or gva:HMPREF0424_0918 or haxi:HAALTHF_04080n | -
ASPCARBTRANS-RXN | Carbamoylphosphate + L-Aspartate -> N-Carbamoyl-L-aspartate + Phosphate + H+ | cytosol | 2.1.3.2 | gva:HMPREF0424_0927 | -
Dihydroorotase | H+ + N-Carbamoyl-L-aspartate <-> H2O + S-Dihydroorotate | cytosol | 3.5.2.3 | gva:HMPREF0424_0926 | -
(S)-dihydroorotate:quinone oxidoreductase | S-Dihydroorotate + Chinone <-> Orotate + Quinol | cytosol | 1.3.5.2 | gva:HMPREF0424_0305 | -
(S)-Dihydroorotate:Nad+ Oxidoreductase | NAD + S-Dihydroorotate <-> NADH + H+ + Orotate | cytosol | 1.3.1.14, 1.3.3.2 | gva:HMPREF0424_0923 | -
OPRT | PPi + H+ + Orotidylic acid <-> PRPP + Orotate | cytosol | 2.4.2.10 | bla:BLA_0674 or gva:HMPREF0424_0921 | -
ODCase | Orotidylic acid + H+ -> CO2 + UMP | cytosol | 4.1.1.23 | gva:HMPREF0424_0916 or gva:HMPREF0424_0925 | -
ATP:pseudouridine 5'-phosphotransferase | Pseudouridine + ATP <-> Pseudouridine 5'-phosphate + ADP + H+ | cytosol | 2.7.1.83 | gva:HMPREF0424_0317 | -
5'-Nucleotidase (Dcmp) | H2O + dCMP -> Deoxycytidine + Phosphate | cytosol | 3.1.3.-, 3.1.3.5 | bana:BARAN1_0251 | -
Cytidine-5'-Monophosphate Phosphohydrolase | H2O + CMP -> Cytidine + Phosphate | cytosol | 3.1.3.5, 3.1.3.91 | bana:BARAN1_0251 | -

Genes: cst:CLOST_0588, gva:HMPREF0424_0340, gva:HMPREF0424_0703, gva:HMPREF0424_0177, gva:HMPREF0424_0176, kcr:Kcr_0134, jpo:G7058_09485, sfu:Sfum_3874, ffa:FFWV33_10370, myv:G155_14230, gva:HMPREF0424_0054, gva:HMPREF0424_0079, gva:HMPREF0424_1272, xpo:XPG1_2741, gva:HMPREF0424_0305, ske:Sked_19860, gva:HMPREF0424_0807, gva:HMPREF0424_1348, gva:HMPREF0424_0927, gva:HMPREF0424_0923, pas:Pars_2202, gva:HMPREF0424_0382, gva:HMPREF0424_0917, gva:HMPREF0424_0918, haxi:HAALTHF_04080n, gva:HMPREF0424_0926, gva:HMPREF0424_0916, gva:HMPREF0424_0925, bla:BLA_0674, gva:HMPREF0424_0921, gva:HMPREF0424_0317, gva:HMPREF0424_0404, bana:BARAN1_0251, psyt:DSAG12_03462

Subsystem: Pyrimidine metabolism